Cardiolipin Biosynthesis CL(i-12:0/i-19:0/i-21:0/23:0) (SMP0472948)

Organism: Homo sapiens
Category: Metabolite Pathway / Metabolic

Description:
Cardiolipin (CL) is an important component of the inner mitochondrial membrane where it constitutes about 20% of the total lipid composition. It is essential for the optimal function of numerous enzymes that are involved in mitochondrial energy metabolism (Wikipedia). Cardiolipin biosynthesis occurs mainly in the mitochondria, but there also exists an alternative synthesis route for CDP-diacylglycerol that takes place in the endoplasmic reticulum. This second route may supplement this pathway. All membrane-localized enzymes are coloured dark green in the image. First, dihydroxyacetone phosphate (or glycerone phosphate) from glycolysis is used by the cytosolic enzyme glycerol-3-phosphate dehydrogenase [NAD(+)] to synthesize sn-glycerol 3-phosphate. Second, the mitochondrial outer membrane enzyme glycerol-3-phosphate acyltransferase esterifies an acyl-group to the sn-1 position of sn-glycerol 3-phosphate to form 1-acyl-sn-glycerol 3-phosphate (lysophosphatidic acid or LPA). Third, the enzyme 1-acyl-sn-glycerol-3-phosphate acyltransferase converts LPA into phosphatidic acid (PA or 1,2-diacyl-sn-glycerol 3-phosphate) by esterifying an acyl-group to the sn-2 position of the glycerol backbone. PA is then transferred to the inner mitochondrial membrane to continue cardiolipin synthesis. Fourth, magnesium-dependent phosphatidate cytidylyltransferase catalyzes the conversion of PA into CDP-diacylglycerol. Fifth, CDP-diacylglycerol--glycerol-3-phosphate 3-phosphatidyltransferase synthesizes phosphatidylglycerophosphate (PGP). Sixth, phosphatidylglycerophosphatase and protein-tyrosine phosphatase dephosphorylates PGP to form phosphatidylglycerol (PG). Last, cardiolipin synthase catalyzes the synthesis of cardiolipin by transferring a phosphatidyl group from a second CDP-diacylglycerol to PG. It requires a divalent metal cation cofactor.

References:
PMID 16678169, PMID 21173190, PMID 22409430, PMID 18238778, PMID 24549054, PMID 7772607, PMID 14702039, PMID 17974005